Pathway: Nucleotide metabolism - Thermoanaerobacter brockii
KEGG pathway tbo01232
Organism: Thermoanaerobacter brockii (Prokaryotes > Bacteria > Clostridia > Thermoanaerobacter)
The steps and any description are KEGG's general ones. This genome's genes are matched to them by orthology.
Class: Pathway map

Guanine ribonucleotide biosynthesis, IMP => GDP,GTP (module M00050, complete in this genome)
(1) IMP => Xanthosine 5'-phosphate. IMP + NAD+ + H2O <=> Xanthosine 5'-phosphate + NADH + H+ (R01130, EC 1.1.1.205). Catalysed by IMP dehydrogenase: Thebr_1760.
(2) Xanthosine 5'-phosphate => GMP. ATP + Xanthosine 5'-phosphate + Ammonia <=> AMP + Diphosphate + GMP (R01230, EC 6.3.5.2). Catalysed by GMP synthase (glutamine-hydrolysing): Thebr_1759. Alternatively: ATP + Xanthosine 5'-phosphate + L-Glutamine + H2O <=> AMP + Diphosphate + GMP + L-Glutamate (R01231, EC 6.3.5.2). Catalysed by GMP synthase (glutamine-hydrolysing): Thebr_1759.
(3) GMP <=> GDP. ATP + GMP <=> ADP + GDP (R00332, EC 2.7.4.8). Catalysed by guanylate kinase: Thebr_1353.
(4) GDP <=> GTP. ATP + GDP <=> ADP + GTP (R00330, EC 2.7.4.6). Catalysed by nucleoside-diphosphate kinase: Thebr_1583.

Pyrimidine ribonucleotide biosynthesis, UMP => UDP/UTP,CDP/CTP (module M00052, complete in this genome)
(1) UMP <=> UDP. ATP + UMP <=> ADP + UDP (R00158, EC 2.7.4.22). Catalysed by uridylate kinase: Thebr_1252.
(2) UDP <=> UTP. ATP + UDP <=> ADP + UTP (R00156, EC 2.7.4.6). Catalysed by nucleoside-diphosphate kinase: Thebr_1583.
(3) UTP => CTP. ATP + UTP + Ammonia <=> ADP + Orthophosphate + CTP (R00571, EC 6.3.4.2). Catalysed by CTP synthase: Thebr_0153. Alternatively: ATP + UTP + L-Glutamine + H2O <=> ADP + Orthophosphate + CTP + L-Glutamate (R00573, EC 6.3.4.2). Catalysed by CTP synthase: Thebr_0153.
(4) CTP <=> CDP. ATP + CDP <=> ADP + CTP (R00570, EC 2.7.4.6). Catalysed by nucleoside-diphosphate kinase: Thebr_1583.

Adenine ribonucleotide biosynthesis, IMP => ADP,ATP (module M00049, complete in this genome)
(1) IMP => N6-(1,2-Dicarboxyethyl)-AMP. GTP + IMP + L-Aspartate <=> GDP + Orthophosphate + N6-(1,2-Dicarboxyethyl)-AMP (R01135, EC 6.3.4.4). Catalysed by adenylosuccinate synthase: Thebr_2292.
(2) N6-(1,2-Dicarboxyethyl)-AMP => AMP. N6-(1,2-Dicarboxyethyl)-AMP <=> Fumarate + AMP (R01083, EC 4.3.2.2). Catalysed by adenylosuccinate lyase: Thebr_1212.
(3) AMP <=> ADP. ATP + AMP <=> 2 ADP (R00127, EC 2.7.4.3). Catalysed by adenylate kinase: Thebr_0404.
(4) ADP <=> ATP. ATP + NDP <=> ADP + Nucleoside triphosphate (R00331, EC 2.7.4.6). Catalysed by nucleoside-diphosphate kinase: Thebr_1583.

Deoxyribonucleotide biosynthesis, ADP/GDP/CDP/UDP => dATP/dGTP/dCTP/dUTP (module M00053, partly present)
(1) ADP => dADP. dADP + Thioredoxin disulfide + H2O <=> Thioredoxin + ADP (R02017, EC 1.17.4.1). Catalysed by ribonucleoside-diphosphate reductase alpha chain: Thebr_0339.
(2) dADP <=> dATP. ATP + dADP <=> ADP + dATP (R01137, EC 2.7.4.6). Catalysed by nucleoside-diphosphate kinase: Thebr_1583.
(3) New starting compound: GDP => dGDP. dGDP + Thioredoxin disulfide + H2O <=> GDP + Thioredoxin (R02019, EC 1.17.4.1). Catalysed by ribonucleoside-diphosphate reductase alpha chain: Thebr_0339.
(4) dGDP <=> dGTP. ATP + dGDP <=> ADP + dGTP (R01857, EC 2.7.4.6). Catalysed by nucleoside-diphosphate kinase: Thebr_1583.
(5) New starting compound: CDP => dCDP. dCDP + Thioredoxin disulfide + H2O <=> Thioredoxin + CDP (R02024, EC 1.17.4.1). Catalysed by ribonucleoside-diphosphate reductase alpha chain: Thebr_0339.
(6) dCDP <=> dCTP. ATP + dCDP <=> ADP + dCTP (R02326, EC 2.7.4.6). Catalysed by nucleoside-diphosphate kinase: Thebr_1583.
(7) New starting compound: UDP <=> dUDP. dUDP + Thioredoxin disulfide + H2O <=> Thioredoxin + UDP (R02018, EC 1.17.4.1). Catalysed by ribonucleoside-diphosphate reductase alpha chain: Thebr_0339.
(8) dUDP <=> dUTP. ATP + dUDP <=> ADP + dUTP (R02331, EC 2.7.4.6). Catalysed by nucleoside-diphosphate kinase: Thebr_1583.

Pyrimidine deoxyribonucleotide biosynthesis, UDP => dTTP (module M00938, partly present)
(1) UDP <=> dUDP. Reaction R02018 (Thebr_0339), as in step 7 of module M00053.
(2) dUDP <=> dUTP. Reaction R02331 (Thebr_1583), as in step 8 of module M00053.
(3) dUTP => dUMP. dUTP + H2O <=> dUMP + Diphosphate (R02100, EC 3.6.1.23). Catalysed by dUTP diphosphatase: Thebr_1229.
(4) dUMP => dTMP. Reaction R02101 or R06613. No gene is listed for this step.
(5) dTMP => dTDP. ATP + dTMP <=> ADP + dTDP (R02094, EC 2.7.4.9). Catalysed by dTMP kinase: Thebr_2197.
(6) dTDP <=> dTTP. ATP + dTDP <=> ADP + dTTP (R02093, EC 2.7.4.6). Catalysed by nucleoside-diphosphate kinase: Thebr_1583.

Adenine ribonucleotide degradation, AMP => Urate (module M00958, partly present)
(1) AMP => IMP. Reaction R00181. No gene is listed for this step.
(2) IMP => Inosine. IMP + H2O <=> Inosine + Orthophosphate (R01126, EC 3.1.3.5). Catalysed by 5'/3'-nucleotidase: Thebr_1176; 2',3'-cyclic-nucleotide 2'-phosphodiesterase / 3'-nucleotidase / 5'-nucleotidase: Thebr_1985.
(3) From the substrate of step 1: AMP => Adenosine. AMP + H2O <=> Adenosine + Orthophosphate (R00183, EC 3.1.3.5). Catalysed by 5'/3'-nucleotidase: Thebr_1176; 2',3'-cyclic-nucleotide 2'-phosphodiesterase / 3'-nucleotidase / 5'-nucleotidase: Thebr_1985.
(4) Adenosine => Inosine. Adenosine + H2O <=> Inosine + Ammonia (R01560, EC 3.5.4.4). Catalysed by purine-nucleoside/S-methyl-5'-thioadenosine phosphorylase / adenosine deaminase: Thebr_2130.
(5) Inosine <=> Hypoxanthine. Inosine + Orthophosphate <=> Hypoxanthine + alpha-D-Ribose 1-phosphate (R01863, EC 2.4.2.1). Catalysed by purine-nucleoside phosphorylase: Thebr_0764; purine-nucleoside/S-methyl-5'-thioadenosine phosphorylase / adenosine deaminase: Thebr_2130.
(6) Hypoxanthine => Xanthine. Reaction R01768 or R01769. No gene is listed for this step.
(7) Xanthine => Urate. Reaction R02103 or R02107. No gene is listed for this step.

Guanine ribonucleotide degradation, GMP => Urate (module M00959, partly present)
(1) GMP => Guanosine. GMP + H2O <=> Guanosine + Orthophosphate (R01227, EC 3.1.3.5). Catalysed by 5'/3'-nucleotidase: Thebr_1176; 2',3'-cyclic-nucleotide 2'-phosphodiesterase / 3'-nucleotidase / 5'-nucleotidase: Thebr_1985.
(2) Guanosine <=> Guanine. Guanosine + Orthophosphate <=> Guanine + alpha-D-Ribose 1-phosphate (R02147, EC 2.4.2.1). Catalysed by purine-nucleoside phosphorylase: Thebr_0764; purine-nucleoside/S-methyl-5'-thioadenosine phosphorylase / adenosine deaminase: Thebr_2130.
(3) Guanine => Xanthine. Reaction R01676. No gene is listed for this step.
(4) Xanthine => Urate. Reaction R02103 or R02107. No gene is listed for this step.

Further reactions
  Adenine <=> AMP. AMP + Diphosphate <=> Adenine + 5-Phospho-alpha-D-ribose 1-diphosphate (R00190, EC 2.4.2.7). Catalysed by adenine phosphoribosyltransferase: Thebr_1053.
  Hypoxanthine => IMP. IMP + Diphosphate <=> Hypoxanthine + 5-Phospho-alpha-D-ribose 1-diphosphate (R01132, EC 2.4.2.8). Catalysed by hypoxanthine phosphoribosyltransferase: Thebr_0309.
  dGTP => Deoxyguanosine. dGTP + H2O <=> Deoxyguanosine + Triphosphate (R01856, EC 3.1.5.1). Catalysed by dGTPase: Thebr_0759.
  dGMP => Deoxyguanosine. dGMP + H2O <=> Deoxyguanosine + Orthophosphate (R01968, EC 3.1.3.5). Catalysed by 5'/3'-nucleotidase: Thebr_1176; 2',3'-cyclic-nucleotide 2'-phosphodiesterase / 3'-nucleotidase / 5'-nucleotidase: Thebr_1985.
  Deoxyguanosine <=> Guanine. Deoxyguanosine + Orthophosphate <=> Guanine + 2-Deoxy-D-ribose 1-phosphate (R01969, EC 2.4.2.1). Catalysed by purine-nucleoside phosphorylase: Thebr_0764.
  Guanine => GMP. GMP + Diphosphate <=> Guanine + 5-Phospho-alpha-D-ribose 1-diphosphate (R01229, EC 2.4.2.8). Catalysed by hypoxanthine phosphoribosyltransferase: Thebr_0309.
  dGMP <=> dGDP. ATP + dGMP <=> ADP + dGDP (R02090, EC 2.7.4.8). Catalysed by guanylate kinase: Thebr_1353.
  Uracil => UMP. UMP + Diphosphate <=> Uracil + 5-Phospho-alpha-D-ribose 1-diphosphate (R00966, EC 2.4.2.9). Catalysed by uracil phosphoribosyltransferase: Thebr_2150; pyrimidine operon attenuation protein / uracil phosphoribosyltransferase: Thebr_1374.
  UMP => Uridine. UMP + H2O <=> Uridine + Orthophosphate (R00963, EC 3.1.3.5). Catalysed by 5'/3'-nucleotidase: Thebr_1176; 2',3'-cyclic-nucleotide 2'-phosphodiesterase / 3'-nucleotidase / 5'-nucleotidase: Thebr_1985.
  Uridine => UMP. ATP + Uridine <=> ADP + UMP (R00964, EC 2.7.1.48). Catalysed by uridine kinase: Thebr_0737.
  Uridine => UMP. GTP + Uridine <=> GDP + UMP (R00968, EC 2.7.1.48). Catalysed by uridine kinase: Thebr_0737.
  Uridine <=> Uracil. Uridine + Orthophosphate <=> Uracil + alpha-D-Ribose 1-phosphate (R01876, EC 2.4.2.2). Catalysed by pyrimidine-nucleoside phosphorylase: Thebr_1873.
  CMP => Cytidine. CMP + H2O <=> Cytidine + Orthophosphate (R00511, EC 3.1.3.5). Catalysed by 5'/3'-nucleotidase: Thebr_1176; 2',3'-cyclic-nucleotide 2'-phosphodiesterase / 3'-nucleotidase / 5'-nucleotidase: Thebr_1985.
  Cytidine => CMP. ATP + Cytidine <=> ADP + CMP (R00513, EC 2.7.1.48). Catalysed by uridine kinase: Thebr_0737.
  CMP <=> CDP. ATP + CMP <=> ADP + CDP (R00512, EC 2.7.4.25). Catalysed by CMP/dCMP kinase: Thebr_1196.
  Cytidine => CMP. GTP + Cytidine <=> GDP + CMP (R00517, EC 2.7.1.48). Catalysed by uridine kinase: Thebr_0737.
  Cytidine => Uridine. Cytidine + H2O <=> Uridine + Ammonia (R01878, EC 3.5.4.5). Catalysed by cytidine deaminase: Thebr_1875.
  Cytidine <=> Cytosine. Cytidine + Orthophosphate <=> Cytosine + alpha-D-Ribose 1-phosphate (R02296, EC 2.4.2.2). Catalysed by pyrimidine-nucleoside phosphorylase: Thebr_1873.
  dCMP => dUMP. dCMP + H2O <=> dUMP + Ammonia (R01663, EC 3.5.4.12). Catalysed by dCMP deaminase: Thebr_2149.
  dUMP => dUDP. ATP + dUMP <=> ADP + dUDP (R02098, EC 2.7.4.9). Catalysed by dTMP kinase: Thebr_2197.
  dUMP => Deoxyuridine. dUMP + H2O <=> Deoxyuridine + Orthophosphate (R02102, EC 3.1.3.5). Catalysed by 5'/3'-nucleotidase: Thebr_1176; 2',3'-cyclic-nucleotide 2'-phosphodiesterase / 3'-nucleotidase / 5'-nucleotidase: Thebr_1985.
  Deoxyuridine => dUMP. ATP + Deoxyuridine <=> ADP + dUMP (R02099, EC 2.7.1.21). Catalysed by thymidine kinase: Thebr_2159.
  dCMP => Deoxycytidine. dCMP + H2O <=> Deoxycytidine + Orthophosphate (R01664, EC 3.1.3.5). Catalysed by 5'/3'-nucleotidase: Thebr_1176; 2',3'-cyclic-nucleotide 2'-phosphodiesterase / 3'-nucleotidase / 5'-nucleotidase: Thebr_1985.
  dCMP <=> dCDP. ATP + dCMP <=> ADP + dCDP (R01665, EC 2.7.4.25). Catalysed by CMP/dCMP kinase: Thebr_1196.
  Deoxycytidine => Deoxyuridine. Deoxycytidine + H2O <=> Deoxyuridine + Ammonia (R02485, EC 3.5.4.5). Catalysed by cytidine deaminase: Thebr_1875.
  dTMP => Thymidine. dTMP + H2O <=> Thymidine + Orthophosphate (R01569, EC 3.1.3.5). Catalysed by 5'/3'-nucleotidase: Thebr_1176; 2',3'-cyclic-nucleotide 2'-phosphodiesterase / 3'-nucleotidase / 5'-nucleotidase: Thebr_1985.
  Thymidine => dTMP. ATP + Thymidine <=> ADP + dTMP (R01567, EC 2.7.1.21). Catalysed by thymidine kinase: Thebr_2159.
  Thymidine <=> Thymine. Thymidine + Orthophosphate <=> Thymine + 2-Deoxy-D-ribose 1-phosphate (R01570, EC 2.4.2.2). Catalysed by pyrimidine-nucleoside phosphorylase: Thebr_1873.
  dTTP => dTMP. dTTP + H2O <=> dTMP + Diphosphate (R11323, EC 3.6.1.-). Catalysed by nucleoside triphosphate pyrophosphatase: Thebr_1489.
  Adenosine <=> Adenine. Adenosine + Orthophosphate <=> Adenine + alpha-D-Ribose 1-phosphate (R01561, EC 2.4.2.1). Catalysed by purine-nucleoside phosphorylase: Thebr_0764; purine-nucleoside/S-methyl-5'-thioadenosine phosphorylase / adenosine deaminase: Thebr_2130.
  Xanthine => Xanthosine 5'-phosphate. Xanthosine 5'-phosphate + Diphosphate <=> Xanthine + 5-Phospho-alpha-D-ribose 1-diphosphate (R02142, EC 2.4.2.8). Catalysed by hypoxanthine phosphoribosyltransferase: Thebr_0309.
  Xanthosine 5'-phosphate => Xanthosine. Xanthosine 5'-phosphate + H2O <=> Xanthosine + Orthophosphate (R02719, EC 3.1.3.5). Catalysed by 5'/3'-nucleotidase: Thebr_1176; 2',3'-cyclic-nucleotide 2'-phosphodiesterase / 3'-nucleotidase / 5'-nucleotidase: Thebr_1985.
  Xanthosine <=> Xanthine. Xanthosine + Orthophosphate <=> Xanthine + alpha-D-Ribose 1-phosphate (R02297, EC 2.4.2.1). Catalysed by purine-nucleoside phosphorylase: Thebr_0764.
  ATP => dATP. ATP + Formate <=> dATP + CO2 + H2O (R11634, EC 1.1.98.6). Catalysed by ribonucleoside-triphosphate reductase (formate): Thebr_0669.
  GTP => dGTP. GTP + Formate <=> dGTP + CO2 + H2O (R11633, EC 1.1.98.6). Catalysed by ribonucleoside-triphosphate reductase (formate): Thebr_0669.
  UTP => UMP. UTP + H2O <=> UMP + Diphosphate (R00662, EC 3.6.1.-). Catalysed by nucleoside triphosphate pyrophosphatase: Thebr_1489.
  UTP => dUTP. UTP + Formate <=> dUTP + CO2 + H2O (R11635, EC 1.1.98.6). Catalysed by ribonucleoside-triphosphate reductase (formate): Thebr_0669.
  CTP => CMP. CTP + H2O <=> CMP + Diphosphate (R00515, EC 3.6.1.-). Catalysed by nucleoside triphosphate pyrophosphatase: Thebr_1489.
  CTP => dCTP. CTP + Formate <=> dCTP + CO2 + H2O (R11636, EC 1.1.98.6). Catalysed by ribonucleoside-triphosphate reductase (formate): Thebr_0669.
  XTP => Xanthosine 5'-phosphate. XTP + H2O <=> Xanthosine 5'-phosphate + Diphosphate (R02720, EC 3.6.1.66). Catalysed by XTP/dITP diphosphohydrolase: Thebr_1723.
  dIDP <=> dITP. ATP + dIDP <=> ADP + dITP (R03530, EC 2.7.4.6). Catalysed by nucleoside-diphosphate kinase: Thebr_1583.
  dITP => 2'-Deoxyinosine 5'-phosphate. dITP + H2O <=> 2'-Deoxyinosine 5'-phosphate + Diphosphate (R03531, EC 3.6.1.66). Catalysed by XTP/dITP diphosphohydrolase: Thebr_1723.
  2'-Deoxyinosine 5'-phosphate => Deoxyinosine. 2'-Deoxyinosine 5'-phosphate + H2O <=> Deoxyinosine + Orthophosphate (R12958, EC 3.1.3.5). Catalysed by 5'/3'-nucleotidase: Thebr_1176; 2',3'-cyclic-nucleotide 2'-phosphodiesterase / 3'-nucleotidase / 5'-nucleotidase: Thebr_1985.
  Deoxyinosine <=> Hypoxanthine. Deoxyinosine + Orthophosphate <=> Hypoxanthine + 2-Deoxy-D-ribose 1-phosphate (R02748, EC 2.4.2.1). Catalysed by purine-nucleoside phosphorylase: Thebr_0764.
  IDP <=> ITP. ATP + IDP <=> ADP + ITP (R00722, EC 2.7.4.6). Catalysed by nucleoside-diphosphate kinase: Thebr_1583.
  dAMP <=> dADP. ATP + dAMP <=> ADP + dADP (R01547, EC 2.7.4.3). Catalysed by adenylate kinase: Thebr_0404.
  dAMP => Deoxyadenosine. dAMP + H2O <=> Deoxyadenosine + Orthophosphate (R02088, EC 3.1.3.5). Catalysed by 5'/3'-nucleotidase: Thebr_1176; 2',3'-cyclic-nucleotide 2'-phosphodiesterase / 3'-nucleotidase / 5'-nucleotidase: Thebr_1985.
  Deoxyadenosine <=> Adenine. Deoxyadenosine + Orthophosphate <=> Adenine + 2-Deoxy-D-ribose 1-phosphate (R02557, EC 2.4.2.1). Catalysed by purine-nucleoside phosphorylase: Thebr_0764.

Modules complete in this genome
  Adenine ribonucleotide biosynthesis, IMP => ADP,ATP (M00049)
  Guanine ribonucleotide biosynthesis, IMP => GDP,GTP (M00050)
  Pyrimidine ribonucleotide biosynthesis, UMP => UDP/UTP,CDP/CTP (M00052)
